A KEGG organism pathway
Organism: Streptococcus mutans UA159 (serotype c) (Prokaryotes > Bacteria > Bacilli > Streptococcus)
Genes are placed on KEGG's reference pathway by orthology. The organism may not use every step.

[Reactions]
- Phenylpyruvate <=> L-Phenylalanine. L-Phenylalanine + 2-Oxoglutarate <=> Phenylpyruvate + L-Glutamate (R00694, EC 2.6.1.9). Catalysed by histidinol-phosphate aminotransferase: hisC (SMU_1273).
- 2-Phenylacetamide => Phenylacetic acid. 2-Phenylacetamide + H2O <=> Phenylacetic acid + Ammonia (R02540, EC 3.5.1.4). Catalysed by amidase: nylA (SMU_1218).

The pathway described above: Phenylalanine metabolism - Streptococcus mutans UA159 (serotype c)
KEGG pathway smu00360
Class: Metabolism > Amino acid metabolism
